MD3_refined (SystemsBioinformatics/pub-data): Fatty Acid  Biosynthesis
Organism: Lactiplantibacillus plantarum WCFS1
14 reactions and 3 genes.

reaction | equation | compartment | EC | gene rule | PMID
EAR100x: Enoyl-[acyl-carrier-protein] reductase (NADH) (n-C10:0) | H+ + NADH + Trans-Dec-2-enoyl-[acyl-carrier protein] -> Decanoyl-ACP (n-C10:0ACP) + NAD+ | cytosol | 2.3.1.- | lp_0912 | -
EAR141x: Enoyl-[acyl-carrier-protein] reductase (NADH) (n-C14:1) | H+ + NADH + Trans-3-cis-7-myristoleoyl-[acyl-carrier protein] -> NAD+ + Cis-tetradec-7-enoyl-[acyl-carrier protein] (n-C14:1) | cytosol | 1.3.1.9 | lp_0912 | -
EAR160x: Enoyl-[acyl-carrier-protein] reductase (NADH) (n-C16:0) | H+ + NADH + Trans-Hexadec-2-enoyl-[acyl-carrier protein] -> NAD+ + Palmitoyl-ACP (n-C16:0ACP) | cytosol | 1.3.1.9 | lp_0912 | -
EAR60x: Enoyl-[acyl-carrier-protein] reductase (NADH) (n-C6:0) | H+ + NADH + Trans-Hex-2-enoyl-[acyl-carrier protein] -> Hexanoyl-ACP (n-C6:0ACP) + NAD+ | cytosol | 2.3.1.- | lp_0912 | -
MCOATA: Malonyl-CoA-ACP transacylase | Acyl carrier protein + Malonyl CoA <-> CoA + Malonyl-[acyl-carrier protein] | cytosol | 2.3.1.-, 2.3.1.0, 2.3.1.39, 2.3.1.85, 2.3.1.86 | lp_1672 | -
ACOATA: Acetyl-CoA ACP transacylase | Acyl carrier protein + Acetyl-CoA <-> Acetyl-ACP + CoA | cytosol | 2.3.1.-, 2.3.1.179, 2.3.1.180, 2.3.1.38, 2.3.1.41, 2.3.1.85, 2.3.1.86 | lp_1629 | -
EAR161x: Enoyl-[acyl-carrier-protein] reductase (NADH) (n-C16:1) | H+ + NADH + Trans-3-cis-9-palmitoleoyl-[acyl-carrier protein] -> Cis-hexadec-9-enoyl-[acyl-carrier protein] (n-C16:1) + NAD+ | cytosol | 1.3.1.9 | lp_0912 | -
EAR80x: Enoyl-[acyl-carrier-protein] reductase (NADH) (n-C8:0) | H+ + NADH + Trans-Oct-2-enoyl-[acyl-carrier protein] -> NAD+ + Octanoyl-ACP (n-C8:0ACP) | cytosol | 2.3.1.- | lp_0912 | -
EAR180x: Enoyl-[acyl-carrier-protein] reductase (NADH) (n-C18:0) | H+ + NADH + Trans-octadec-2-enoyl-[acyl-carrier protein] -> NAD+ + Octadecanoyl-ACP (n-C18:0ACP) | cytosol | 1.3.1.9 | lp_0912 | -
EAR120x: Enoyl-[acyl-carrier-protein] reductase (NADH) (n-C12:0) | H+ + NADH + Trans-Dodec-2-enoyl-[acyl-carrier protein] -> Dodecanoyl-ACP (n-C12:0ACP) + NAD+ | cytosol | 2.3.1.- | lp_0912 | -
EAR121x: Enoyl-[acyl-carrier-protein] reductase (NADH) (n-C12:1) | H+ + NADH + Trans-3-cis-5-dodecenoyl-[acyl-carrier protein] -> Cis-dodec-5-enoyl-[acyl-carrier protein] (n-C12:1) + NAD+ | cytosol | 1.3.1.9 | lp_0912 | -
EAR140x: Enoyl-[acyl-carrier-protein] reductase (NADH) (n-C14:0) | H+ + NADH + Trans-Tetradec-2-enoyl-[acyl-carrier protein] -> Myristoyl-ACP (n-C14:0ACP) + NAD+ | cytosol | 2.3.1.- | lp_0912 | -
EAR181x: Enoyl-[acyl-carrier-protein] reductase (NADH) (n-C18:1) | H+ + NADH + Trans-3-cis-11-vacceoyl-[acyl-carrier protein] -> NAD+ + Cis-octadec-11-enoyl-[acyl-carrier protein] (n-C18:1) | cytosol | 1.3.1.9 | lp_0912 | -
EAR40x: Enoyl-[acyl-carrier-protein] reductase (NADH) (n-C4:0) | But-2-enoyl-[acyl-carrier protein] + H+ + NADH -> Butyryl-ACP (n-C4:0ACP) + NAD+ | cytosol | 2.3.1.- | lp_0912 | -

Genes: lp_0912, lp_1672, lp_1629